One subsystem of Lactobacillus crispatus strain JCM 5810 (Tjmoutinho/Lactobacillus), a genome-scale metabolic model of Lactobacillus crispatus: 6 reactions and 6 genes.
The model file names no subsystems; reactions are grouped by the subsystem or pathway that their identifiers have in BiGG, VMH, KEGG or MetaCyc, so a group may be only a fragment of its pathway.

reaction | equation | compartment | EC | gene rule | PMID
ATP:6-deoxy-L-galactose 1-phosphotransferase | ATP + L-Fucose <-> ADP + H+ + L-Fucose 1-phosphate | cytosol | 2.7.1.52 | 47770__SBML_DOT%SBML_DOT__peg_._1861 | -
ATP:D-fructose 1-phosphotransferase | ATP + D-Fructose <-> ADP + H+ + D-fructose-1-phosphate | cytosol | 2.7.1.3 | 47770__SBML_DOT%SBML_DOT__peg_._1999 | -
ATP:D-fructose-1-phosphate 6-phosphotransferase | ATP + D-fructose-1-phosphate <-> ADP + H+ + D-fructose-1,6-bisphosphate | cytosol | 2.7.1.56 | 47770__SBML_DOT%SBML_DOT__peg_._1861 or 47770__SBML_DOT%SBML_DOT__peg_._1335 | -
D-Fructose 1-phosphate D-glyceraldehyde-3-phosphate-lyase | D-fructose-1-phosphate <-> Glycerone-phosphate + D-Glyceraldehyde | cytosol | 4.1.2.13 | 47770__SBML_DOT%SBML_DOT__peg_._1552 | -
L-Rhamnulose-1-phosphate lactaldehyde-lyase | L-Rhamnulose 1-phosphate <-> Glycerone-phosphate + L-Lactaldehyde | cytosol | 4.1.2.19 | 47770__SBML_DOT%SBML_DOT__peg_._508 | -
ATP:D-glyceraldehyde 3-phosphotransferase | ATP + D-Glyceraldehyde <-> ADP + H+ + Glyceraldehyde3-phosphate | cytosol | 2.7.1.28 | 47770__SBML_DOT%SBML_DOT__peg_._626 | -

Genes: 47770__SBML_DOT%SBML_DOT__peg_._626, 47770__SBML_DOT%SBML_DOT__peg_._1861, 47770__SBML_DOT%SBML_DOT__peg_._1335, 47770__SBML_DOT%SBML_DOT__peg_._1999, 47770__SBML_DOT%SBML_DOT__peg_._1552, 47770__SBML_DOT%SBML_DOT__peg_._508

Subsystem: Fructose and mannose metabolism